SRR9222445.asm1 (Gibbons-Lab/2021_microbiome_course_data): Glyoxylate and dicarboxylate metabolism
Organism: an organism or community that the file does not name
5 reactions and 7 genes.
The model file names no subsystems; reactions are grouped by the subsystem or pathway that their identifiers have in BiGG, VMH, KEGG or MetaCyc, so a group may be only a fragment of its pathway.

reaction | equation | compartment | EC | gene rule | PMID
2-dehydro-3-deoxy-phosphogluconate aldolase | 4 Hydroxy 2 oxoglutarate ⇌ Glyoxylate + Pyruvate | cytosol | 4.1.3.16, 4.1.3.42 | k141_1014_7 or k141_805_183 | -
Glyoxylate oxidase | Glyoxylate + H2O + Nicotinamide adenine dinucleotide → 2 H+ + Nicotinamide adenine dinucleotide - reduced + Oxalate | cytosol | - | k141_1062_147 | -
Glycolate oxidase | Glycolate + O2 → Glyoxylate + Hydrogen peroxide | cytosol | 1.1.3.15 | k141_776_244 | -
Glycine oxidase | Glycine + H2O + O2 → Glyoxylate + Hydrogen peroxide + Ammonium | cytosol | 1.4.3.19, 1.4.3.3 | k141_776_334 or k141_830_217 | -
(3R)-3-Hydroxybutanoyl-CoA hydro-lyase | (R)-3-Hydroxybutyryl-CoA ⇌ Crotonoyl-CoA + H2O | cytosol | 4.2.1.55 | k141_1014_118 | -